Triacylglycerol Degradation TG(20:1(11Z)/18:1(9Z)/18:1(9Z)) (SMP0013643, PW014507)

Organism: Arabidopsis thaliana
Category: Metabolite Pathway / Metabolic

Reactions and transport:
1. Water + TG(20:1(11Z)/18:1(9Z)/18:1(9Z)) => DG(20:1(11Z)/18:1(9Z)/0:0) + Oleic acid + Hydrogen Ion; catalysed by triacylglycerol lipase (SDP1); EC 3.1.1.3
2. DG(20:1(11Z)/18:1(9Z)/0:0) + Water => MG(0:0/18:1(9Z)/0:0) + Hydrogen Ion + 11Z-Eicosenoic acid; catalysed by diglyceride lipase (?); EC 3.1.1.34/3.1.1.79
3. MG(0:0/18:1(9Z)/0:0) => MG(18:1(9Z)/0:0/0:0); spontaneous
4. Water + MG(18:1(9Z)/0:0/0:0) => Glycerol + Oleic acid + Hydrogen Ion; catalysed by acylhydrolase (DSEL); EC 3.1.1.23
5. Glycerol + Adenosine triphosphate <=> Adenosine diphosphate + Hydrogen Ion + Glycerol 3-phosphate; catalysed by glycerol kinase (NHO1); EC 2.7.1.30
6. Transport: Glycerol 3-phosphate [Cytosol] => Glycerol 3-phosphate [Mitochondrial Inner Membrane]; transporter: glycerol 3-phosphate transporter (?)
7. Glycerol 3-phosphate + an electron-transfer quinone => Glycerone phosphate + electron-transfer quinol; catalysed by glycerol-3-phosphate dehydrogenase (SDP6); EC 1.1.5.3

Linked pathways:
diacylglycerol and triacylglycerol biosynthesis via TG(20:1(11Z)/18:1(9Z)/18:1(9Z))

Proteins:
glycerol kinase (NHO1, Q9M8L4); acylhydrolase (DSEL, O49523); glycerol 3-phosphate transporter (?, Z0Z000); glycerol-3-phosphate dehydrogenase (SDP6, Q9SS48); diglyceride lipase (?, Z0Z000); triacylglycerol lipase (SDP1, Q9LZA6)

Metabolites:
11Z-Eicosenoic acid; Adenosine diphosphate; Adenosine triphosphate; DG(20:1(11Z)/18:1(9Z)/0:0); Glycerol; Glycerol 3-phosphate; Glycerone phosphate; Hydrogen Ion; MG(0:0/18:1(9Z)/0:0); MG(18:1(9Z)/0:0/0:0); Oleic acid; TG(20:1(11Z)/18:1(9Z)/18:1(9Z)); Water; an electron-transfer quinone; electron-transfer quinol

Summary:
In higher plants, the primary seed storage reserve is triacylglycerol rather than carbohydrates. Thus, triacylglycerol degradation is an important pathway from which plants obtain energy for growth. First, triacylglycerol lipase, an enzyme localized to the oil body (storage vacuole) membrane, catalyzes the conversion of a triglyceride into a 1,2-diglyceride. Second, the predicted enzyme diglyceride lipase (coloured orange in the image) is theorized to catalyze the conversion of a 1,2-diglyceride iinto a 2-acylglycerol. Third, a 2-acylglycerol is spontaneously converted into a 1-monoglyceride. Fourth, acylhydrolase catalyzes the conversion of a 1-monoglyceride into glycerol. Fifth, glycerol kinase catalyzes the conversion of glycerol into glycerol 3-phosphate. Sixth, glycerol-3-phosphate dehydrogenase (coloured dark green in the image), localized to the mitochondrial inner membrane, catalyzes the conversion of glycerol 3-phosphate into glycerone phosphate.

References:
PMID 22303259, PMID 21477884, PMID 14756771, PMID 12586344, PMID 11130712, PMID 27862469, PMID 11130713